One subsystem of YL2 (AGStecher/OMM12-Resource), a genome-scale metabolic model of Bifidobacterium animalis: 20 reactions and 1 gene.

- H2O + Palmitoyl-CoA → H+ + CoA + Palmitate in the cytosol. Palmitoyl-CoA hydrolase (EC 3.1.2.2), no gene assigned.
- H2O + Dodecanoyl-ACP → H+ + ACP + ddca in the cytosol. Dodecanoyl-[acyl-carrier-protein] hydrolase (EC 3.1.2.21), encoded by QQQ90002_1.
- H2O + Decanoyl-ACP → H+ + ACP + Decanoate in the cytosol. fatty-acyl-ACP hydrolase (EC 3.1.2.14), no gene assigned.
- H2O + Myristoyl-ACP → H+ + ACP + Myristic acid in the cytosol. fatty-acyl-ACP hydrolase (EC 3.1.2.14), no gene assigned.
- H2O + Octanoyl-ACP → H+ + ACP + octanoate in the cytosol. fatty-acyl-ACP hydrolase (EC 3.1.2.14), no gene assigned.
- H2O + Decanoyl-CoA → H+ + CoA + Decanoate in the cytosol. decanoyl-CoA hydrolase (EC 3.1.2.2), no gene assigned.
- H2O + Lauroyl-CoA → H+ + CoA + ddca in the cytosol. lauroyl-CoA hydrolase (EC 3.1.2.2), no gene assigned.
- H2O + Myristoyl-CoA → H+ + CoA + Myristic acid in the cytosol. myristoyl-CoA hydrolase (EC 3.1.2.2), no gene assigned.
- H2O + strcoa → H+ + CoA + ocdca in the cytosol. Stearoyl-CoA hydrolase (EC 3.1.2.2), no gene assigned.
- H2O + Octadecanoyl-ACP → H+ + ACP + ocdca in the cytosol. fatty-acyl-ACP hydrolase (EC 3.1.2.14), no gene assigned.
- H2O + Icosanoyl-CoA → 2 H+ + CoA + Arachidic acid in the cytosol. Icosanoyl-CoA hydrolase (EC 3.1.2.2), no gene assigned.
- H2O + Oleoyl-CoA → H+ + CoA + Oleate in the cytosol. Oleoyl-CoA hydrolase (EC 3.1.2.2), no gene assigned.
- H2O + Linoleoyl-CoA → 2 H+ + CoA + Linoleate in the cytosol. Linoleoyl-CoA hydrolase (EC 3.1.2.2), no gene assigned.
- H2O + alpha-Linolenoyl-CoA → 2 H+ + CoA + Linolenate in the cytosol. rxn11713 (EC 3.1.2.2), no gene assigned.
- H2O + (5Z,8Z,11Z,14Z,17Z)-Icosapentaenoyl-CoA → 2 H+ + CoA + Eicosapentaenoic acid in the cytosol. rxn11714 (EC 3.1.2.2), no gene assigned.
- H2O + (4Z,7Z,10Z,13Z,16Z,19Z)-Docosahexaenoyl-CoA → 2 H+ + CoA + Docosahexaenoic acid in the cytosol. rxn11715 (EC 3.1.2.2), no gene assigned.
- H2O + gamma-Linolenoyl-CoA → 2 H+ + CoA + Gamolenic acid in the cytosol. rxn11716 (EC 3.1.2.2), no gene assigned.
- H2O + 8,11,14-Icosatrienoyl-CoA → 2 H+ + CoA + 8,11,14-Icosatrienoate in the cytosol. rxn11717 (EC 3.1.2.2), no gene assigned.
- H2O + Arachidonyl-CoA → 2 H+ + CoA + Arachidonate in the cytosol. rxn11718 (EC 3.1.2.2), no gene assigned.
- H2O + Stearoyl-[acyl-carrier protein] → H+ + ACP + ocdca in the cytosol. RXN-9548 (EC 3.1.2.14), no gene assigned.

Subsystem: bacterial bioluminescence